One subsystem of Path2Models BMID000000141111, a genome-scale metabolic model of Zunongwangia profunda (strain DSM 18752 / CCTCC AB 206139 / SM-A87): 6 reactions and 3 genes.
The model assigns no subsystems; reactions are grouped by the KEGG pathway of their KEGG reaction, so a group may be only a fragment of its pathway. Arrows are two-way because the pipeline did not curate directions.

reaction | equation | compartment | EC | gene rule | PMID
R07771 | AMP + a [lipoyl-carrier protein] N6-lipoyl-L-lysine ⇌ lipoyl-AMP(1-) + apoprotein | intracellular | 2.7.7.63 | ZPR_RS04445 [ZPR_0924] | -
ATP:lipoate adenylyltransferase | H(+) + lipoate + ATP ⇌ diphosphate(3-) + lipoyl-AMP(1-) | intracellular | 2.7.7.63 | ZPR_RS04445 [ZPR_0924] | -
lipoyl-[acp]:protein N6-lipoyltransferase | holo-[acyl-carrier protein] + a [lipoyl-carrier protein] N6-lipoyl-L-lysine ⇌ Lipoyl-[acp] + apoprotein | intracellular | 2.3.1.181 | lipB [ZPR_0680] | -
octanoyl-[acp]:sulfur sulfurtransferase | 2 5'-deoxyadenosine + 2 L-methionine zwitterion + Lipoyl-[acp] ⇌ 2 S-adenosyl-L-methionine + 2 a sulfur acceptor + octanoyl-[acyl-carrier protein] | intracellular | 2.8.1.8 | lipA [ZPR_3748] | -
protein N6-(octanoyl)lysine:sulfur sulfurtransferase | 2 5'-deoxyadenosine + 2 L-methionine zwitterion + a [lipoyl-carrier protein] N6-lipoyl-L-lysine ⇌ 2 S-adenosyl-L-methionine + Protein N6-(octanoyl)lysine + 2 a sulfur acceptor | intracellular | 2.8.1.8 | lipA [ZPR_3748] | -
octanoyl-[acp]:protein N6-octanoyltransferase | apoprotein + octanoyl-[acyl-carrier protein] ⇌ Protein N6-(octanoyl)lysine + holo-[acyl-carrier protein] | intracellular | 2.3.1.181 | lipB [ZPR_0680] | -

Genes: lipA, lipB, ZPR_RS04445

Subsystem: Lipoic acid metabolism